kegg:Lysine biosynthesis in Pseudomonas putida KT2440
Subsystem of Pseudomonas putida KT2440 merged with RP_model_1_4 (brsynth/rptools), a genome-scale metabolic model of Pseudomonas putida KT2440. It holds 9 reactions and 10 genes.

1. R1F73F81, EC 2.7.2.4
   ATP + L-aspartate => 4-phospho-L-aspartate + ADP  (cytoplasm)
   Genes: AK_PSEPK
   Rhea 23776, 23777; KEGG R00480; MetaNetX MNXR96085

2. RBA7B9632, EC 1.2.1.11
   H(+) + 4-phospho-L-aspartate + NADPH => L-aspartate 4-semialdehyde + NADP(+) + phosphate  (cytoplasm)
   Genes: Q88LE4_PSEPK
   Rhea 24284, 24285; KEGG R02291; MetaNetX MNXR96039

3. R9A20F05E, EC 1.1.1.3
   H(+) + NADH + L-aspartate 4-semialdehyde <=> L-homoserine + NAD(+)  (cytoplasm)
   Genes: Q88MU8_PSEPK
   Rhea 15757, 15758; KEGG R01773; MetaNetX MNXR100735

4. R3AA50A02, EC 2.6.1.17
   N-succinyl-LL-2,6-diaminopimelate + 2-oxoglutarate <=> L-2-succinylamino-6-oxopimelate + L-glutamate  (cytoplasm)
   Genes: Q88MI3_PSEPK
   Rhea 11960, 11961; KEGG R04475; MetaNetX MNXR104301

5. R47B7A297, EC 2.6.1.39
   2-oxoglutarate + L-2-aminoadipate <=> 2-oxoadipate + L-glutamate  (cytoplasm)
   Rhea 12601, 12602; KEGG R01939; MetaNetX MNXR95160

6. R49A140F5, EC 3.5.1.18
   N-succinyl-LL-2,6-diaminopimelate + H2O => succinate + LL-2,6-diaminopimelate  (cytoplasm)
   Genes: DAPE_PSEPK
   Rhea 22608, 22609; KEGG R02734; MetaNetX MNXR104300

7. R7177CB18, EC 5.1.1.7
   meso-2,6-diaminopimelate <=> LL-2,6-diaminopimelate  (cytoplasm)
   Genes: DAPF_PSEPK or Q88GD4_PSEPK
   Rhea 15393, 15394; KEGG R02735; MetaNetX MNXR97143

8. RF617B30E, EC 4.1.1.20
   H(+) + meso-2,6-diaminopimelate => CO2 + L-lysine  (cytoplasm)
   Genes: Q88CF4_PSEPK or Q88L58_PSEPK
   Rhea 15101, 15102; KEGG R00451; MetaNetX MNXR97141

9. RFFDD1B42, EC 2.3.1.117
   H2O + (S)-2,3,4,5-tetrahydrodipicolinate + succinyl-CoA => CoA + L-2-succinylamino-6-oxopimelate  (cytoplasm)
   Genes: DAPD_PSEPK
   Rhea 17325, 17326; KEGG R04365; MetaNetX MNXR104806

Genes: AK_PSEPK, Q88MI3_PSEPK, DAPE_PSEPK, DAPF_PSEPK, Q88GD4_PSEPK, Q88MU8_PSEPK, Q88LE4_PSEPK, Q88CF4_PSEPK, Q88L58_PSEPK, DAPD_PSEPK